Listeria monocytogenes ATCC 19117 (complicatedZ/CGP): Methane metabolism
Organism: Listeria monocytogenes ATCC 19117
3 reactions and 2 genes.

1. 6-phospho-3-hexuloisomerase (6P3HXI), EC 5.3.1.27
   D-arabino-6-Phospho-hex-3-ulose <-> D-Fructose 6-phosphate  (cytosol)
   Genes: WP_003724577.1

2. alpha,beta-Dihydroxyethyl-TPP:formaldehyde glycolaldehydetransferase (FALDGAT)
   alpha,beta-Dihydroxyethyl-ThDP + formaldehyde <-> glycerone + H+ + Thiamine diphosphate  (cytosol)
   Genes: WP_003726252.1

3. D-Xylulose-5-phosphate:formaldehyde glycolaldehydetransferase (X5PGAT)
   formaldehyde + D-xylulose 5-phosphate(2-) <-> glycerone + Glyceraldehyde 3-phosphate  (cytosol)
   Genes: WP_003726252.1

Genes: WP_003724577.1, WP_003726252.1